Lactobacillus salivarius strain AH43324 (Tjmoutinho/Lactobacillus), a genome-scale metabolic model of Ligilactobacillus salivarius: subsystems with one or two reactions
The model file names no subsystems; reactions are grouped by the subsystem or pathway that their identifiers have in BiGG, VMH, KEGG or MetaCyc, so a group may be only a fragment of its pathway.

Sphingolipid metabolism
- H2O + LacCer <=> Galactose + Glucocerebroside in the cytosol. beta-D-Galactosyl-1,4-beta-D-glucosylceramide galactohydrolase (EC 3.2.1.23), encoded by 1624__SBML_DOTFSBML_DOT__peg_._226.
- H2O + LacCer <=> beta D-Galactose + Glucocerebroside in the cytosol. beta-D-Galactosyl-1,4-beta-D-glucosylceramide galactohydrolase (EC 3.2.1.23), encoded by 1624__SBML_DOTFSBML_DOT__peg_._226.

Benzoate degradation
- NADP + (S)-3-Hydroxybutyryl-CoA <=> NADPH + H+ + Acetoacetyl-CoA in the cytosol. (S)-3-Hydroxybutanoyl-CoA:NADP+ oxidoreductase (EC 1.1.1.157), encoded by 1624__SBML_DOTFSBML_DOT__peg_._2227 or 1624__SBML_DOTFSBML_DOT__peg_._2227.
- H+ + 4-Carboxymuconolactone => CO2 + 3-oxoadipate-enol-lactone in the cytosol. 4-Carboxymuconolactone carboxy-lyase (EC 4.1.1.44), encoded by 1624__SBML_DOTFSBML_DOT__peg_._2219.

Limonene and pinene degradation
- H2O + NAD + trans-2-Methyl-5-isopropylhexa-2,5-dienal <=> NADH + 2 H+ + trans-2-Methyl-5-isopropylhexa-2,5-dienoic acid in the cytosol. trans-2-Methyl-5-isopropylhexa-2,5-dienal dehydrogenase (EC 1.2.1.-), encoded by 1624__SBML_DOTFSBML_DOT__peg_._159.
- H2O + NAD + cis-2-Methyl-5-isopropylhexa-2,5-dienal <=> NADH + 2 H+ + cis-2-Methyl-5-isopropylhexa-2,5-dienoic acid in the cytosol. cis-2-Methyl-5-isopropylhexa-2,5-dienal dehydrogenase (EC 1.2.1.-), encoded by 1624__SBML_DOTFSBML_DOT__peg_._159.

S-adenosyl-L-methionine cycle I
- S-Ribosylhomocysteine => Homocysteine + 4-5-dihydroxy-2-3-pentanedione in the cytosol. S-ribosylhomocysteine lyase (EC 4.4.1.21), encoded by 1624__SBML_DOTFSBML_DOT__peg_._1119.

glycerol-3-phosphate to cytochrome bo oxidase electron transfer
- Glycerol-3-phosphate + Ubiquinone-8 => Glycerone-phosphate + Ubiquinol-8 in the cytosol. sn-glycerol 3-phosphate:ubiquinone-8 oxidoreductase (EC 1.1.5.3, 1.1.99.5), encoded by 1624__SBML_DOTFSBML_DOT__peg_._1927.
- Glycerol-3-phosphate + 2-Demethylmenaquinone 8 => Glycerone-phosphate + 2-Demethylmenaquinol 8 in the cytosol. anaerobic glycerol-3-phosphate dehydrogenase (EC 1.1.5.3, 1.1.99.5), encoded by 1624__SBML_DOTFSBML_DOT__peg_._1927.

(aminomethyl)phosphonate degradation
- H2O + PPi => 2 Phosphate + H+ in the cytosol. diphosphate phosphohydrolase (EC 3.6.1.1), encoded by 1624__SBML_DOTFSBML_DOT__peg_._747.

beta-Alanine metabolism
- H2O + N-Acetyl-beta-alanine <=> Acetate + beta-Alanine in the cytosol. N-Acetyl-beta-alanine amidohydrolase (EC 3.5.1.21), encoded by 1624__SBML_DOTFSBML_DOT__peg_._1455.
- beta-Alanyl-CoA <=> NH3 + Acrylyl-CoA in the cytosol. beta-alanyl-CoA ammonia-lyase (acryloyl-CoA-forming) (EC 4.3.1.6), encoded by 1624__SBML_DOTFSBML_DOT__peg_._149.

Phosphonate and phosphinate metabolism
- CTP + Ciliatine <=> PPi + H+ + CMPciliatine in the cytosol. CTP:ethanolamine-phosphate cytidylyltransferase (EC 2.7.7.14), encoded by 1624__SBML_DOTFSBML_DOT__peg_._350.

Ascorbate and aldarate metabolism
- D-Mucic acid => H2O + 5-Dehydro-4-deoxy-D-glucarate in the cytosol. galactarate hydro-lyase (5-dehydro-4-deoxy-D-glucarate-forming) (EC 4.2.1.42), encoded by 1624__SBML_DOTFSBML_DOT__peg_._1552.
- Phosphate + H+ + GDP-L-galactose <=> GDP + L-Galactose 1-phosphate in the cytosol. rxn07493 (EC 2.7.7.-, 2.7.7.69), encoded by 1624__SBML_DOTFSBML_DOT__peg_._615.

2-deoxy-D-glucose 6-phosphate degradation
- NAD + 2-Deoxy-D-gluconate <=> NADH + H+ + 3-Dehydro-2-deoxy-D-gluconate in the cytosol. 2-deoxy-D-gluconate 3-dehydrogenase (EC 1.1.1.125), encoded by 1624__SBML_DOTFSBML_DOT__peg_._2097.

Inositol phosphate metabolism
- H2O + Inositol 1-phosphate => Phosphate + L-Inositol in the cytosol. 1D-myo-Inositol 1-phosphate phosphohydrolase (EC 3.1.3.25), encoded by 1624__SBML_DOTFSBML_DOT__peg_._561.
- H2O + Inositol 4-phosphate => Phosphate + L-Inositol in the cytosol. 1D-myo-Inositol 4-phosphate phosphohydrolase (EC 3.1.3.25), encoded by 1624__SBML_DOTFSBML_DOT__peg_._561.

pyruvate fermentation to opines
- H2O + NAD + beta-Alanopine <=> NADH + Pyruvate + H+ + beta-Alanine in the cytosol. N-(D-1-carboxyethyl)-beta-alanine:NAD+ oxidoreductase (beta-alanine-forming) (EC 1.5.1.26), encoded by 1624__SBML_DOTFSBML_DOT__peg_._618.

L-proline biosynthesis II (from arginine)
- H2O + 2 H+ + Citrulline <=> CO2 + NH3 + Ornithine in the cytosol. L-Citrulline N5-carbamoyldihydrolase (EC 3.5.1.20), encoded by 1624__SBML_DOTFSBML_DOT__peg_._2105 or 1624__SBML_DOTFSBML_DOT__peg_._367.

poly(ribitol phosphate) wall teichoic acid biosynthesis I (B. subtilis)
- UDP-N-acetyl-D-mannosamine + Undecaprenyl diphospho N-acetyl-glucosamine <=> UDP + N-Acetyl-beta-D-mannosaminyl-1,4-N-acetyl-D- glucosaminyldiphosphoundecaprenol in the cytosol. UDP-N-acetyl-D-mannosamine:N-acetyl-beta-D-glucosaminyldiphosphoundecaprenol beta-1,4-N-acetylmannosaminyltransferase (EC 2.4.1.187), encoded by 1624__SBML_DOTFSBML_DOT__peg_._1191.

fructan biosynthesis
- 2 Sucrose <=> D-Glucose + 1F-beta-D-Fructosylsucrose in the cytosol. sucrose:sucrose 1'-beta-D-fructosyltransferase (EC 2.4.1.99), encoded by 1624__SBML_DOTFSBML_DOT__peg_._1190.

glycerol degradation I
- Glycerol [cytosol] <=> Glycerol [extracellular]. glycerol transport in/out via diffusion reversible, encoded by 1624__SBML_DOTFSBML_DOT__peg_._1629 or 1624__SBML_DOTFSBML_DOT__peg_._1928 or 1624__SBML_DOTFSBML_DOT__peg_._313.

citrate lyase activation
- ATP + Dephospho-CoA <=> Adenine + 2'-(5''-triphosphoribosyl)-3'-dephospho-CoA in the cytosol. ATP:3'-dephospho-CoA 5-triphosphoribosyltransferase (EC 2.4.2.52, 2.7.8.25), encoded by 1624__SBML_DOTFSBML_DOT__peg_._456.

Butirosin and neomycin biosynthesis
- NADH + FMN + 2 H+ => NAD + FMNH2 in the cytosol. FMNH2:NAD+ oxidoreductase (EC 1.5.1.-, 1.5.1.29, 1.5.1.39), encoded by 1624__SBML_DOTFSBML_DOT__peg_._1497.

Clavulanic acid biosynthesis
- L-Arginine + Glyceraldehyde3-phosphate <=> Phosphate + H+ + L-N2-(2-Carboxyethyl)arginine in the cytosol. rxn03762 (EC 2.5.1.66), encoded by 1624__SBML_DOTFSBML_DOT__peg_._191 or 1624__SBML_DOTFSBML_DOT__peg_._511.

Riboflavin metabolism
- ATP + Riboflavin <=> ADP + FMN + H+ in the cytosol. ATP:riboflavin 5'-phosphotransferase (EC 2.7.1.26), encoded by 1624__SBML_DOTFSBML_DOT__peg_._438 and 1624__SBML_DOTFSBML_DOT__peg_._438.
- ATP + FMN => PPi + FAD in the cytosol. ATP:FMN adenylyltransferase (EC 2.7.7.2), encoded by 1624__SBML_DOTFSBML_DOT__peg_._438 and 1624__SBML_DOTFSBML_DOT__peg_._438.

Aminobenzoate degradation
- H2O + Benzamide => NH3 + Benzoate in the cytosol. Acylamide aminohydrolase (EC 3.5.1.4), encoded by 1624__SBML_DOTFSBML_DOT__peg_._1960.
- H2O + 4-Nitrophenyl phosphate => Phosphate + PNP in the cytosol. 4-Nitrophenyl phosphate phosphohydrolase (EC 3.1.3.1, 3.1.3.2, 3.1.3.41), encoded by 1624__SBML_DOTFSBML_DOT__peg_._1251.

acetyl-CoA fermentation to butanoate II
- NADP + 3-Hydroxybutanoyl-CoA <=> NADPH + 2 H+ + Acetoacetyl-CoA in the cytosol. (S)-3-Hydroxybutanoyl-CoA:NADP+ oxidoreductase (EC 1.1.1.157, 1.1.1.36), encoded by 1624__SBML_DOTFSBML_DOT__peg_._2227.

Synthesis and degradation of ketone bodies
- H2O + Acetyl-CoA + Acetoacetyl-CoA => CoA + H+ + HMG-CoA in the cytosol. acetyl-CoA:acetoacetyl-CoA C-acetyltransferase (thioester-hydrolysing, carboxymethyl-forming) (EC 2.3.3.10, 4.1.3.5), encoded by 1624__SBML_DOTFSBML_DOT__peg_._372.

Ether lipid metabolism
- CMP + 2 H+ + Plasmenylethanolamine <=> CDPethanolamine + 1-Alkenyl-2-acylglycerol in the cytosol. rxn07261 (EC 2.7.8.1), encoded by 1624__SBML_DOTFSBML_DOT__peg_._996.
- CDPethanolamine + 1-Alkyl-2-acylglycerol <=> CMP + 2 H+ + 1-Alkyl-2-acylglycerophosphoethanolamine in the cytosol. CDPethanolamine:1-alkyl-2-acylglycerol ethanolaminephosphotransferase (EC 2.7.8.1), encoded by 1624__SBML_DOTFSBML_DOT__peg_._996.

Lipoic acid metabolism
- ATP + Lipoate <=> PPi + Lipoyl-AMP in the cytosol. ATP:lipoate adenylyltransferase (EC 2.7.7.63), encoded by 1624__SBML_DOTFSBML_DOT__peg_._2265.

succinoglycan biosynthesis
- UDP-galactose + Undecaprenylphosphate <=> UMP + alpha-D-Galactosyl-diphosphoundecaprenol in the cytosol. UDP galactose:undecaprenyl-phosphate galactose phosphotransferase (EC 2.7.8.6), encoded by 1624__SBML_DOTFSBML_DOT__peg_._1555.

Polycyclic aromatic hydrocarbon degradation
- H2O + NAD + 1-Hydroxy-2-naphthaldehyde <=> NADH + 2 H+ + 1-Hydroxy-2-naphthoate in the cytosol. rxn03921 (EC 1.2.1.-), encoded by 1624__SBML_DOTFSBML_DOT__peg_._159.
- H2O + NAD + o-Formylbenzoic acid <=> NADH + 2 H+ + Phthalate in the cytosol. 2-formylbenzoate:NAD+ oxidoreductase (EC 1.2.1.78), encoded by 1624__SBML_DOTFSBML_DOT__peg_._159.

Lysine degradation
- 2-Oxo-6-aminocaproate => H2O + H+ + delta1-Piperideine-2-carboxylate in the cytosol. 6-Amino-2-oxohexanoate cyclation, no gene assigned.
- H2O + NADP + Lysopine <=> NADPH + Pyruvate + L-Lysine + H+ in the cytosol. N2-(D-1-carboxylethyl)-L-lysine:NADP+ oxidoreductase (L-lysine-forming) (EC 1.5.1.16), encoded by 1624__SBML_DOTFSBML_DOT__peg_._1193.

Chloroalkane and chloroalkene degradation
- NAD + trans-3-Chloro-2-propene-1-ol <=> NADH + H+ + 3-Chloroallyl aldehyde in the cytosol. trans-3-Chloro-2-propene-1-ol:NAD+ oxidoreductase (EC 1.1.1.1), encoded by 1624__SBML_DOTFSBML_DOT__peg_._1389 or 1624__SBML_DOTFSBML_DOT__peg_._1713 or 1624__SBML_DOTFSBML_DOT__peg_._1933 or 1624__SBML_DOTFSBML_DOT__peg_._2040.
- NAD + cis-3-Chloro-2-propene-1-ol <=> NADH + H+ + cis-3-Chloroallyl aldehyde in the cytosol. cis-3-Chloro-2-propene-1-ol:NAD+ oxidoreductase (EC 1.1.1.1), encoded by 1624__SBML_DOTFSBML_DOT__peg_._1389 or 1624__SBML_DOTFSBML_DOT__peg_._1713 or 1624__SBML_DOTFSBML_DOT__peg_._1933 or 1624__SBML_DOTFSBML_DOT__peg_._2040.

Flavone and flavonol biosynthesis
- S-Adenosyl-L-methionine + Apigenin <=> S-Adenosyl-homocysteine + H+ + Acacetin in the cytosol. S-Adenosyl-L-methionine:5,7,4'-trihydroxyflavone 4'-O-methyltransferase (EC 2.1.1.75), encoded by 1624__SBML_DOTFSBML_DOT__peg_._886.

Butanoate metabolism
- ACTN <=> (S)-Acetoin in the cytosol. (R)-Acetoin racemase (EC 5.1.2.4), encoded by 1624__SBML_DOTFSBML_DOT__peg_._2113.

rubber biosynthesis
- Isopentenyldiphosphate + Farnesyldiphosphate => PPi + H+ + trans,trans,cis-Geranylgeranyl diphosphate in the cytosol. Farnesyl diphosphate:Isopentenyl diphosphate farnesyl cistransferase (EC 2.5.1.-), encoded by 1624__SBML_DOTFSBML_DOT__peg_._426.

Nitrogen metabolism
- H2O + NADP + Nitrite <=> NADPH + H+ + Nitrate in the cytosol. nitrite:NADP+ oxidoreductase (EC 1.7.1.2, 1.7.1.3), encoded by 1624__SBML_DOTFSBML_DOT__peg_._1085.

sophoraflavanone G biosynthesis
- DMAPP + Leachianone G <=> PPi + H+ + Sophoraflavanone G in the cytosol. dimethylallyl-diphosphate:leachianone-G 2''-dimethylallyltransferase (EC 2.5.1.71), encoded by 1624__SBML_DOTFSBML_DOT__peg_._417.

galactitol degradation
- NAD + Galactitol 1-phosphate <=> NADH + L-Tagatose 6-phosphate in the cytosol. galactitol-1-phosphate:NAD+ oxidoreductase (EC 1.1.1.251), encoded by 1624__SBML_DOTFSBML_DOT__peg_._1980 or 1624__SBML_DOTFSBML_DOT__peg_._1981.

glycerol degradation V
- Phosphoenolpyruvate + Glycerone <=> Pyruvate + Glycerone-phosphate in the cytosol. Phosphoenolpyruvate:glycerone phosphotransferase (EC 2.7.1.121), encoded by 1624__SBML_DOTFSBML_DOT__peg_._1630 or 1624__SBML_DOTFSBML_DOT__peg_._1630 or 1624__SBML_DOTFSBML_DOT__peg_._1631 or 1624__SBML_DOTFSBML_DOT__peg_._1632.

heterolactic fermentation
- NAD + 6-Phospho-D-gluconate <=> NADH + CO2 + D-Ribulose5-phosphate in the cytosol. rxn11040 (EC 1.1.1.343, 1.1.1.44), encoded by 1624__SBML_DOTFSBML_DOT__peg_._554.

ATP biosynthesis
- ADP [cytosol] + Phosphate [cytosol] + 4 H+ [extracellular] <=> H2O [cytosol] + ATP [cytosol] + 3 H+ [cytosol]. F(1)-ATPase (EC 3.6.3.14, 7.1.2.2), encoded by 1624__SBML_DOTFSBML_DOT__peg_._460 and 1624__SBML_DOTFSBML_DOT__peg_._461 and 1624__SBML_DOTFSBML_DOT__peg_._462 and 1624__SBML_DOTFSBML_DOT__peg_._463 and 1624__SBML_DOTFSBML_DOT__peg_._464.

Citrate cycle (TCA cycle)
- L-Malate <=> H2O + Fumarate in the cytosol. (S)-malate hydro-lyase (fumarate-forming) (EC 4.2.1.2), encoded by 1624__SBML_DOTFSBML_DOT__peg_._1256.

Lipopolysaccharide biosynthesis
- CTP + KDO => PPi + H+ + CMP-KDO in the cytosol. CTP:3-deoxy-D-manno-octulosonate cytidylyltransferase (EC 2.7.7.38), encoded by 1624__SBML_DOTFSBML_DOT__peg_._427.

superpathway of methylglyoxal degradation
- D-Lactate + Ubiquinone-8 => Pyruvate + Ubiquinol-8 in the cytosol. D-lactate dehydrogenase (EC 1.1.-.-, 1.1.2.4, 1.1.5.-), encoded by 1624__SBML_DOTFSBML_DOT__peg_._152 or 1624__SBML_DOTFSBML_DOT__peg_._2132.

aerobic respiration I (cytochrome c)
- NADH + H+ + Ubiquinone-8 => NAD + Ubiquinol-8 in the cytosol. dihydronicotinamide adenine dinucleotide-coenzyme Q reductase (EC 1.6.5.2, 1.6.5.3, 1.6.5.9), encoded by 1624__SBML_DOTFSBML_DOT__peg_._1973 or 1624__SBML_DOTFSBML_DOT__peg_._2225 or 1624__SBML_DOTFSBML_DOT__peg_._970.

lactose degradation II
- H2O + 3-Ketolactose <=> beta-D-Glucose + 3-Keto-beta-D-galactose in the cytosol. 3-Ketolactose galactohydrolase (EC 3.2.1.23), encoded by 1624__SBML_DOTFSBML_DOT__peg_._226.

Toluene degradation
- NAD + (Hydroxymethylphenyl)succinyl-CoA <=> NADH + H+ + Benzoylsuccinyl-CoA in the cytosol. (3S)-3-Hydroxyacyl-CoA:NAD+ oxidoreductase (EC 1.1.1.35), encoded by 1624__SBML_DOTFSBML_DOT__peg_._2227.

Penicillin and cephalosporin biosynthesis
- Isopenicillin N <=> Penicillin N in the cytosol. rxn02896 (EC 5.1.1.17), encoded by 1624__SBML_DOTFSBML_DOT__peg_._2025.

Carotenoid biosynthesis
- Violaxanthin <=> Neoxanthin in the cytosol. violaxanthin-neoxanthin isomerase (epoxide-opening) (EC 5.3.99.9), encoded by 1624__SBML_DOTFSBML_DOT__peg_._1184 or 1624__SBML_DOTFSBML_DOT__peg_._1490 or 1624__SBML_DOTFSBML_DOT__peg_._1504 or 1624__SBML_DOTFSBML_DOT__peg_._1692.
- 9'-cis-Neoxanthin <=> 9-cis-Violaxanthin in the cytosol. violaxanthin-neoxanthin isomerase (epoxide-opening) (EC 5.3.99.9), encoded by 1624__SBML_DOTFSBML_DOT__peg_._1184 or 1624__SBML_DOTFSBML_DOT__peg_._1490 or 1624__SBML_DOTFSBML_DOT__peg_._1504 or 1624__SBML_DOTFSBML_DOT__peg_._1692.

Cyanoamino acid metabolism
- (Z)-Phenylacetaldehyde oxime <=> H2O + Benzyl cyanide in the cytosol. (Z)-phenylacetaldehyde-oxime hydro-lyase (EC 4.99.1.7), encoded by 1624__SBML_DOTFSBML_DOT__peg_._209.

Selenocompound metabolism
- H2O + ATP + Selenide <=> Phosphate + AMP + 2 H+ + Selenophosphate in the cytosol. ATP:selenide, water phosphotransferase (EC 2.7.9.3), encoded by 1624__SBML_DOTFSBML_DOT__peg_._2035.

Metabolism of xenobiotics by cytochrome P450
- NADH + H+ + Chloral hydrate <=> H2O + NAD + Trichloroethanol in the cytosol. Trichloroethanol:NAD+ oxidoreductase (EC 1.1.1.1), encoded by 1624__SBML_DOTFSBML_DOT__peg_._1389 or 1624__SBML_DOTFSBML_DOT__peg_._1713 or 1624__SBML_DOTFSBML_DOT__peg_._1933 or 1624__SBML_DOTFSBML_DOT__peg_._2040.

Glycosphingolipid biosynthesis - ganglio series
- CMP-N-acetylneuraminate + GM3 <=> CMP + H+ + GD3 in the cytosol. CMP-N-acetylneuraminate:alpha-N-acetylneuraminyl-2,3-beta-D-galactoside alpha-2,8-N-acetylneuraminyltransferase (EC 2.4.99.8), encoded by 1624__SBML_DOTFSBML_DOT__peg_._399.
- H2O + GM1 <=> Galactose + GM2 in the cytosol. D-Galactosyl-N-acetyl-D-galactosaminyl-(N-acetylneuraminyl)-D- galactosyl-D-glucosylceramide galactohydrolase (EC 3.2.1.23), encoded by 1624__SBML_DOTFSBML_DOT__peg_._226.

L-methionine salvage from L-homocysteine
- Homocysteine + S-Methyl-L-methionine <=> 2 L-Methionine + H+ in the cytosol. S-methylmethionine homocysteine transmethylase (EC 2.1.1.10), encoded by 1624__SBML_DOTFSBML_DOT__peg_._1681.

L-lysine biosynthesis V
- NADPH + H+ + N2-Acetyl-L-aminoadipyl-delta-phosphate => NADP + Phosphate + N2-Acetyl-L-aminoadipate semialdehyde in the cytosol. rxn04658 (EC 1.2.1.-), encoded by 1624__SBML_DOTFSBML_DOT__peg_._159.

Drug metabolism - other enzymes
- PRPP + 5-FU <=> PPi + 5-Fluorouridine monophosphate in the cytosol. 5-fluorouridine monophosphate:diphosphate phospho-alpha-D-ribosyl-transferase (EC 2.4.2.10), encoded by 1624__SBML_DOTFSBML_DOT__peg_._576.
- H2O + H+ + 5'-Deoxy-5-fluorocytidine <=> NH3 + Doxifluridine in the cytosol. 5'-deoxy-5-fluorocytidine aminohydrolase (EC 3.5.4.5), encoded by 1624__SBML_DOTFSBML_DOT__peg_._396.

Styrene degradation
- H2O + Acrylamide => NH3 + Acrylate in the cytosol. AMID5 (EC 3.5.1.4), encoded by 1624__SBML_DOTFSBML_DOT__peg_._1960.

C5-Branched dibasic acid metabolism
- CO2 + 2-Oxobutyrate <=> H+ + Methyloxaloacetate in the cytosol. methyloxaloacetate carboxy-lyase (2-oxobutanoate-forming) (EC 4.1.1.3), encoded by 1624__SBML_DOTFSBML_DOT__peg_._593.

Tyrosine metabolism
- O2 + 2 p-hydroxyphenylpyruvate <=> 2 CO2 + 2 4-Hydroxyphenylacetate in the cytosol. 4-Hydroxyphenylpyruvate:oxygen oxidoreductase (decarboxylating) (EC 1.2.3.13), encoded by 1624__SBML_DOTFSBML_DOT__peg_._1314 or 1624__SBML_DOTFSBML_DOT__peg_._465.
- NAD + 3,4-Dihydroxyphenylethyleneglycol <=> NADH + H+ + 3,4-Dihydroxymandelaldehyde in the cytosol. 3,4-Dihydroxyphenylethyleneglycol:NAD+ oxidoreductase (EC 1.1.1.1), encoded by 1624__SBML_DOTFSBML_DOT__peg_._1389 or 1624__SBML_DOTFSBML_DOT__peg_._1713 or 1624__SBML_DOTFSBML_DOT__peg_._1933 or 1624__SBML_DOTFSBML_DOT__peg_._2040.

sedoheptulose bisphosphate bypass
- ATP + Sedoheptulose7-phosphate <=> ADP + H+ + Sedoheptulose 1,7-bisphosphate in the cytosol. ATP:Sedoheptulose 7-phosphate 1-phosphotransferase (EC 2.7.1.11), encoded by 1624__SBML_DOTFSBML_DOT__peg_._784 or (1624__SBML_DOTFSBML_DOT__peg_._1642 or 1624__SBML_DOTFSBML_DOT__peg_._363).

Polyketide sugar unit biosynthesis
- dTDP-4-amino-4,6-dideoxy-D-glucose <=> NH3 + dTDP-3-oxo-4,6-dideoxy-D-glucose in the cytosol. dTDP-4-amino-4,6-dideoxy-D-glucose ammonia-lyase(dTDP-3-oxo-4,6-dideoxy-D-glucose-forming) (EC 4.3.1.-), encoded by 1624__SBML_DOTFSBML_DOT__peg_._1201.

pentose phosphate pathway (oxidative branch) I
- NADP + D-glucose-6-phosphate <=> NADPH + H+ + 6-phospho-D-glucono-1-5-lactone in the cytosol. D-glucose-6-phosphate:NADP+ 1-oxidoreductase (EC 1.1.1.363, 1.1.1.49), encoded by 1624__SBML_DOTFSBML_DOT__peg_._310.

2'-deoxymugineic acid phytosiderophore biosynthesis
- 3 S-Adenosyl-L-methionine <=> 4 H+ + 3 5-Methylthioadenosine + Nicotianamine in the cytosol. S-adenosyl-L-methionine:S-adenosyl-L-methionine 3-amino-3-carboxypropyltransferase (EC 2.5.1.43), encoded by 1624__SBML_DOTFSBML_DOT__peg_._1707.

superpathway of pentose and pentitol degradation
- D-Arabinonate <=> H2O + 2-Dehydro-3-deoxy-D-xylonate in the cytosol. D-Arabinonate hydro-lyase (EC 4.2.1.5), encoded by 1624__SBML_DOTFSBML_DOT__peg_._1641.

enterobacterial common antigen biosynthesis
- UDP-N-acetylglucosamine + Undecaprenylphosphate => UMP + Undecaprenyl diphospho N-acetyl-glucosamine in the cytosol. UDP-N-acetyl-D-glucosamine:undecaprenyl-phosphate N-acetyl-D-glucosamine phosphotransferase (EC 2.7.8.33), no gene assigned.

L-isoleucine degradation I
- NAD + CoA + 3MOP => NADH + CO2 + 2-Methylbutyryl-CoA in the cytosol. (S)-3-methyl-2-oxopentanoate:NAD+ 2-oxidoreductase (CoA-methylbutanoylating) (EC 1.2.1.-, 1.2.1.25), no gene assigned.

L-leucine degradation I
- NAD + CoA + 4MOP => NADH + CO2 + Isovaleryl-CoA in the cytosol. 4-methyl-2-oxopentanoate:NAD+ oxidoreductase (CoA-mehtylpropanoylating) (EC 1.2.1.25), no gene assigned.

superpathway of ergosterol biosynthesis I
- NADP + 2 PPi + H+ + Supraene => NADPH + 2 Farnesyldiphosphate in the cytosol. Squalene synthase (EC 2.5.1.21), no gene assigned.